Propanoate metabolism in Clostridioides difficile 630
Subsystem of Clostridium difficile 630 (csbl/Jenior_CdifficileGENRE_2021), a genome-scale metabolic model of Clostridioides difficile 630. It holds 5 reactions and 6 genes.
The model file names no subsystems; reactions are grouped by the subsystem or pathway that their identifiers have in BiGG, VMH, KEGG or MetaCyc, so a group may be only a fragment of its pathway.

reaction | equation | compartment | EC | gene rule | PMID
rxn00258_c: Malonyl-CoA:pyruvate carboxytransferase | Pyruvate + Malonyl-CoA ⇌ Acetyl-CoA + Oxaloacetate | cytosol | 2.1.3.1 | 272563.8.peg.202 | -
rxn00678_c: (S)-2-Methyl-3-oxopropanoyl-CoA:pyruvate carboxyltransferase | Pyruvate + D-methylmalonyl-CoA ⇌ Oxaloacetate + Propionyl-CoA | cytosol | 2.1.3.1 | 272563.8.peg.202 | -
rxn04794_c: propanoyl-CoA:formate C-propanoyltransferase | CoA + 2-Oxobutyrate ⇌ Formate + Propionyl-CoA | cytosol | 2.3.1.-, 2.3.1.54 | 272563.8.peg.1175 or 272563.8.peg.3435 or 272563.8.peg.796 | -
rxn00669_c: Propanoate:CoA ligase (ADP-forming) | ADP + Phosphate + Propionyl-CoA → ATP + CoA + Propionate | cytosol | 6.2.1.13 | 272563.8.peg.128 | -
rxn00741_c: 2-Hydroxybutyrate:NAD+ oxidoreductase | NAD + 2-Hydroxybutyrate ⇌ NADH + H+ + 2-Oxobutyrate | cytosol | 1.1.1.27 | 272563.8.peg.2278 | -